One subsystem of Lactobacillus johnsonii strain DPPM (Tjmoutinho/Lactobacillus), a genome-scale metabolic model of Lactobacillus johnsonii: 3 reactions and 2 genes.
The model file names no subsystems; reactions are grouped by the subsystem or pathway that their identifiers have in BiGG, VMH, KEGG or MetaCyc, so a group may be only a fragment of its pathway.

1. 4-hydroxy-5-phenyltetrahydro-1,3-oxazin-2-one:NAD+ oxidoreductase, EC 1.1.1.1
   NAD + 4-Hydroxy-5-phenyltetrahydro-1,3-oxazin-2-one <=> NADH + H+ + 5-Phenyl-1,3-oxazinane-2,4-dione  (cytosol)
   Genes: 33959_._354_._peg_._1163 or 33959_._354_._peg_._1205

2. alcophosphamide:NAD+ oxidoreductase, EC 1.1.1.1
   NADH + H+ + Aldophosphamide <=> NAD + Alcophosphamide  (cytosol)
   Genes: 33959_._354_._peg_._1163 or 33959_._354_._peg_._1205

3. 2-phenyl-1,3-propanediol monocarbamate:NAD+ oxidoreductase, EC 1.1.1.1
   NAD + 2-Phenyl-1,3-propanediol monocarbamate <=> NADH + H+ + 3-Carbamoyl-2-phenylpropionaldehyde  (cytosol)
   Genes: 33959_._354_._peg_._1163 or 33959_._354_._peg_._1205

Genes: 33959_._354_._peg_._1163, 33959_._354_._peg_._1205

Subsystem: Drug metabolism - cytochrome P450